Pyrimidine metabolism in Bartonella henselae str. Houston-1
Subsystem of KBase model GCF_000046705.1, a genome-scale metabolic model of Bartonella henselae str. Houston-1. It holds 26 reactions and 25 genes.
The model file names no subsystems; reactions are grouped by the subsystem or pathway that their identifiers have in BiGG, VMH, KEGG or MetaCyc, so a group may be only a fragment of its pathway.

1. ATP:CMP phosphotransferase (rxn00364_c0), EC 2.7.4.14, 2.7.4.25
   ATP + CMP + H+ <-> ADP + CDP  (cytosol)
   Genes: BH_RS00460
   KEGG R00512

2. 2'-Deoxycytidine diphosphate:oxidized-thioredoxin 2'-oxidoreductase (rxn06076_c0), EC 1.17.4.1
   CDP + trdrd -> H2O + dCDP + trdox  (cytosol)
   Genes: BH_RS00955 and BH_RS00960 and BH_RS00950
   KEGG R02024

3. ATP:dCDP phosphotransferase (rxn01673_c0), EC 2.7.4.6
   ATP + dCDP <-> ADP + dCTP  (cytosol)
   Genes: BH_RS02730
   KEGG R02326

4. dCTP aminohydrolase (rxn01672_c0), EC 3.5.4.13
   H2O + H+ + dCTP -> NH3 + dUTP  (cytosol)
   Genes: BH_RS01350
   KEGG R02325

5. ATP:dUDP phosphotransferase (rxn01678_c0), EC 2.7.4.6
   ATP + dUDP <-> ADP + dUTP  (cytosol)
   Genes: BH_RS02730
   KEGG R02331

6. dUTP nucleotidohydrolase (rxn01519_c0), EC 3.6.1.19, 3.6.1.23
   H2O + dUTP -> PPi + 2 H+ + dUMP  (cytosol)
   Genes: BH_RS08500 and BH_RS07320
   KEGG R02100

7. 5,10-Methylenetetrahydrofolate:dUMP C-methyltransferase (rxn01520_c0), EC 2.1.1.45
   5-10-Methylenetetrahydrofolate + dUMP -> dTMP + Dihydrofolate  (cytosol)
   Genes: BH_RS05335
   KEGG R02101

8. ATP:dTMP phosphotransferase (rxn01513_c0), EC 2.7.4.12, 2.7.4.13, 2.7.4.9
   ATP + H+ + dTMP <-> ADP + dTDP  (cytosol)
   Genes: BH_RS04140
   KEGG R02094

9. ATP:dTDP phosphotransferase (rxn01512_c0), EC 2.7.4.6
   ATP + dTDP <-> ADP + TTP  (cytosol)
   Genes: BH_RS02730
   KEGG R02093

10. ATP:dCMP phosphotransferase (rxn01219_c0), EC 2.7.4.14, 2.7.4.25
   ATP + H+ + dCMP <-> ADP + dCDP  (cytosol)
   Genes: BH_RS00460
   KEGG R01665

11. NADPH:oxidized-thioredoxin oxidoreductase (rxn05289_c0), EC 1.6.4.5, 1.8.1.9
   NADPH + H+ + trdox <-> NADP + trdrd  (cytosol)
   Genes: BH_RS05650
   KEGG R02016

12. 2'-Deoxyuridine 5'-diphosphate:oxidized-thioredoxin 2'-oxidoreductase (rxn06075_c0), EC 1.17.4.1
   UDP + trdrd -> H2O + dUDP + trdox  (cytosol)
   Genes: BH_RS00955 and BH_RS00960 and BH_RS00950
   KEGG R02018

13. ATP:CDP phosphotransferase (rxn00409_c0), EC 2.7.4.6
   ATP + CDP <-> ADP + CTP  (cytosol)
   Genes: BH_RS02730
   KEGG R00570

14. UTP:ammonia ligase(ADP-forming) (rxn00410_c0), EC 6.3.4.2
   ATP + NH3 + UTP <-> ADP + Phosphate + CTP + 2 H+  (cytosol)
   Genes: BH_RS02815
   KEGG R00571

15. CTP aminohydrolase (rxn00407_c0), EC 3.5.4.13
   H2O + CTP + H+ -> NH3 + UTP  (cytosol)
   Genes: BH_RS01350
   KEGG R00568

16. UTP:L-glutamine amido-ligase (ADP-forming) (rxn00412_c0), EC 6.3.4.2
   H2O + ATP + L-Glutamine + UTP -> ADP + Phosphate + L-Glutamate + CTP + 2 H+  (cytosol)
   Genes: BH_RS02815
   KEGG R00573

17. ATP:UDP phosphotransferase (rxn00117_c0), EC 2.7.4.6
   ATP + UDP <-> ADP + UTP  (cytosol)
   Genes: BH_RS02730
   KEGG R00156

18. Orotidine-5'-phosphate:diphosphate phospho-alpha-D-ribosyl-transferase (rxn01362_c0), EC 2.4.2.10
   PRPP + Orotate -> PPi + H+ + Orotidylic acid  (cytosol)
   Genes: BH_RS02485
   KEGG R01870

19. orotidine-5'-phosphate carboxy-lyase (UMP-forming) (rxn00710_c0), EC 4.1.1.23
   H+ + Orotidylic acid -> CO2 + UMP  (cytosol)
   Genes: BH_RS06670
   KEGG R00965

20. ATP:UMP phosphotransferase (rxn00119_c0), EC 2.7.4.14, 2.7.4.22, 2.7.4.4
   ATP + H+ + UMP -> ADP + UDP  (cytosol)
   KEGG R00158

21. (S)-Dihydroorotate amidohydrolase (rxn01465_c0), EC 3.5.2.3
   H2O + S-Dihydroorotate <-> H+ + N-Carbamoyl-L-aspartate  (cytosol)
   Genes: BH_RS02540 and BH_RS03995
   KEGG R01993

22. ITP:cytidine 5'-phosphotransferase (rxn00707_c0), EC 2.7.1.48
   ITP + Cytidine <-> CMP + H+ + IDP  (cytosol)
   Genes: BH_RS00460
   KEGG R00962

23. uracil hydro-lyase (adding D-ribose 5-phosphate;pseudouridine-5'-phosphate-forming) (rxn00776_c0), EC 3.2.-.-, 4.2.1.70
   Uracil + ribose-5-phosphate -> H2O + Pseudouridine 5'-phosphate  (cytosol)
   Genes: (BH_RS01050 and BH_RS00355) or (BH_RS01290 and BH_RS04960 and BH_RS01860)
   KEGG R01055

24. P1,P4-bis(5'-uridyl)-tetraphosphate uridylohydrolase (rxn00714_c0), EC 3.6.1.17
   H2O + UppppU -> UTP + H+ + UMP  (cytosol)
   Genes: BH_RS03070
   KEGG R00969

25. hydrogen-carbonate:L-glutamine amido-ligase (ADP-forming, carbamate-phosphorylating) (rxn00414_c0), EC 6.3.5.5
   H2O + 2 ATP + L-Glutamine + H2CO3 -> 2 ADP + Phosphate + L-Glutamate + 2 H+ + Carbamoylphosphate  (cytosol)
   Genes: BH_RS05630 and BH_RS05615
   KEGG R00575

26. Carbamoyl-phosphate:L-aspartate carbamoyltransferase (rxn01018_c0), EC 2.1.3.2
   L-Aspartate + Carbamoylphosphate -> Phosphate + H+ + N-Carbamoyl-L-aspartate  (cytosol)
   Genes: BH_RS04000
   KEGG R01397

Genes: BH_RS00460, BH_RS02730, BH_RS06670, BH_RS02485, BH_RS02540, BH_RS03995, BH_RS01050, BH_RS00355, BH_RS01290, BH_RS04960, BH_RS01860, BH_RS02815, BH_RS04000, BH_RS03070, BH_RS01350, BH_RS05630, BH_RS05615, BH_RS00955, BH_RS00960, BH_RS00950, BH_RS08500, BH_RS07320, BH_RS04140, BH_RS05650, BH_RS05335